Vitamin B12 metabolism in Clostridioides difficile 6503
Subsystem of AGORA2 Clostridioides difficile 6503, a genome-scale metabolic model of Clostridioides difficile 6503, version 2.01. It holds 29 reactions and 22 genes.

1. Cobinamide adenyltransferase (CBIAT), EC 2.5.1.17
   ATP + Cobinamide + proton ⇌ Adenosyl cobinamide + triphosphate(5-)  (cytosol)

2. Adenosyl cobinamide kinase (ADOCBIK), EC 2.7.1.156
   Adenosyl cobinamide + ATP → Adenosyl cobinamide phosphate + ADP + proton  (cytosol)
   Genes: CDF6503_RS0103545

3. Adenosyl cobinamide phosphate guanyltransferase (ACBIPGT), EC 2.7.1.156
   Adenosyl cobinamide phosphate + GTP + proton → Adenosine-GDP-cobinamide + Diphosphate  (cytosol)
   Genes: 691160.5.733_35.peg

4. Adenosylcobalamin 5-phosphate synthase (ADOCBLS), EC 3.1.3.73
   Adenosine-GDP-cobinamide + N1-(alpha-D-ribosyl)-5,6-dimethylbenzimidazole → Adenosylcobalamin + GMP + proton  (cytosol)
   Genes: 691160.5.734_37.peg

5. Adenosyl cobinamide kinase (GTP) (ADOCBIK2), EC 2.7.1.156
   Adenosyl cobinamide + GTP → Adenosyl cobinamide phosphate + GDP + proton  (cytosol)
   Genes: CDF6503_RS0103545

6. precorrin-3B C17-methyltransferase (CPC3MT), EC 2.1.1.131
   S-Adenosyl-L-methionine + cobalt-precorrin 3 → S-Adenosyl-L-homocysteine + cobalt-precorrin 4  (cytosol)
   Genes: 691160.5.746_9.peg or 691160.5.747_9.peg

7. S adenosyl L methionine precorrin 1 C methyltransferase (P1CM)
   S-Adenosyl-L-methionine + Precorrin 1 ⇌ S-Adenosyl-L-homocysteine + dihydrosirohydrochlorin  (cytosol)
   Genes: CDF6503_RS0103635

8. S adenosyl L methionine uroporphyrinogen III C methyltransferase (UPP3MT3)
   S-Adenosyl-L-methionine + Uroporphyrinogen III ⇌ S-Adenosyl-L-homocysteine + proton + Precorrin 1  (cytosol)
   Genes: CDF6503_RS0103635

9. precorrin-2 C20-methyltransferase (PC20M), EC 2.1.1.130
   S-Adenosyl-L-methionine + dihydrosirohydrochlorin → S-Adenosyl-L-homocysteine + proton + Precorrin 3 A  (cytosol)
   Genes: 691160.5.749_3.peg

10. sirohydrochlorin dehydrogenase (NAD) (SHCHD2), EC 1.3.1.76, 2.1.1.107
   dihydrosirohydrochlorin + Nicotinamide adenine dinucleotide → proton + Nicotinamide adenine dinucleotide - reduced + sirohydrochlorin  (cytosol)
   Genes: 691160.5.751_2.peg or 691160.5.753_1.peg

11. sirohydrochlorin cobaltochelatase, irreversible (SHCHCC2), EC 4.99.1.3
   Co2+ + sirohydrochlorin → cobalt-precorrin 2 + proton  (cytosol)
   Genes: 691160.5.749_3.peg

12. sirohydrochlorin ferrochelatase (SHCHF), EC 2.1.1.107, 1.3.1.76, 4.99.1.4
   Fe2+ + sirohydrochlorin → 3 proton + Siroheme  (cytosol)

13. Precorrin-5 C1-methyltransferase, step 2 (CPC5MT2)
   S-Adenosyl-L-methionine + Cobalt-precorrin-5b → S-Adenosyl-L-homocysteine + cobalt-precorrin 6  (cytosol)
   Genes: 691160.5.742_13.peg

14. precorrin-6A reductase (CPC6R), EC 1.3.1.54
   cobalt-precorrin 6 + proton + Nicotinamide adenine dinucleotide phosphate - reduced → cobalt-dihydro-precorrin 6 + Nicotinamide adenine dinucleotide phosphate  (cytosol)
   Genes: 691160.5.748_15.peg

15. precorrin-6Y C5,15-methyltransferase (decarboxylating) (CPC6MT), EC 2.1.1.132
   2 S-Adenosyl-L-methionine + cobalt-dihydro-precorrin 6 → 2 S-Adenosyl-L-homocysteine + Carbon dioxide + cobalt-precorrin 8 + proton  (cytosol)
   Genes: 691160.5.743_21.peg

16. precorrin-8X methylmutase (CPC8MM), EC 5.4.1.2
   cobalt-precorrin 8 ⇌ Cobyrinate  (cytosol)
   Genes: 691160.5.741_24.peg

17. Cob(II)yrinate a,c-diamide synthase (glutamine-hydrolysing) (CYRDAS), EC 6.3.1.-
   2 ATP + Cobyrinate + 2 L-glutamine + Water → 2 ADP + Cob(II)yrinate a,c diamide + 2 L-glutamate + proton + Diphosphate  (cytosol)
   Genes: 691160.5.737_27.peg

18. cob(I)yrinic acid a,c-diamide adenosyltransferase (CYRDAAT), EC 2.5.1.17
   ATP + Cob(I)yrinate a,c diamide + proton → Adenosyl cobyrinate diamide + triphosphate(5-)  (cytosol)
   Genes: 691160.5.3264_31.peg

19. adenosylcobyric acid synthase (glutamine-hydrolysing) (ADCYRS), EC 6.3.5.10
   Adenosyl cobyrinate diamide + 4 ATP + 4 L-glutamine + 4 Water → adenosyl-cobyric acid + 4 ADP + 4 L-glutamate + 4 proton + 4 hydrogenphosphate  (cytosol)
   Genes: 691160.5.736.peg

20. adenosylcobinamide-phosphate synthase (ADCPS1), EC 6.3.1.10
   adenosyl-cobyric acid + 1-Aminopropan-2-ol + ATP → Adenosyl cobinamide + ADP + proton + hydrogenphosphate  (cytosol)
   Genes: 691160.5.733_35.peg

21. adenosylcobinamide-phosphate synthase (ADCPS2), EC 6.3.1.10
   adenosyl-cobyric acid + D-1-Aminopropan-2-ol O-phosphate + ATP → Adenosyl cobinamide phosphate + ADP + proton + hydrogenphosphate  (cytosol)
   Genes: 691160.5.738_33.peg

22. precorrin-3B C17-methyltransferase (PC17M), EC 2.1.1.131
   S-Adenosyl-L-methionine + Precorrin 3B → S-Adenosyl-L-homocysteine + 3 proton + Precorrin 4  (cytosol)
   Genes: 691160.5.746_9.peg or 691160.5.747_9.peg

23. precorrin-4 C11-methyltransferase (PC11M), EC 2.1.1.133
   S-Adenosyl-L-methionine + Precorrin 4 → S-Adenosyl-L-homocysteine + proton + Precorrin 5  (cytosol)
   Genes: 691160.5.745.peg

24. precorrin-6A reductase (PC6AR), EC 1.3.1.54
   proton + Nicotinamide adenine dinucleotide phosphate - reduced + Precorrin 6A → Nicotinamide adenine dinucleotide phosphate + Precorrin 6B  (cytosol)
   Genes: 691160.5.748_15.peg

25. precorrin-6Y C5,15-methyltransferase (decarboxylating) (PC6YM), EC 2.1.1.132
   2 S-Adenosyl-L-methionine + Precorrin 6B → 2 S-Adenosyl-L-homocysteine + Carbon dioxide + 2 proton + Precorrin 8  (cytosol)
   Genes: 691160.5.744_17.peg

26. precorrin-8X methylmutase (PC8XM), EC 5.4.1.2
   proton + Precorrin 8 → Hydrogenobyrinate  (cytosol)
   Genes: 691160.5.741_24.peg

27. Hydrogenobyrinate  <=> Hydrogenobyrinate a,c diamide (R05224), EC 6.3.5.9, 6.3.5.11
   2 ATP + 2 L-glutamine + Water + Hydrogenobyrinate → 2 ADP + 2 L-glutamate + proton + Hydrogenobyrinate a,c diamide + Diphosphate  (cytosol)
   Genes: 691160.5.737_27.peg

28. alpha-ribazole 5-phosphate phosphatase (RZ5PP), EC 3.1.3.-
   N1-(5-Phospho-alpha-D-ribosyl)-5,6-dimethylbenzimidazole + Water → hydrogenphosphate + N1-(alpha-D-ribosyl)-5,6-dimethylbenzimidazole  (cytosol)
   Genes: CDF6503_RS0103555

29. threonine-phosphate decarboxylase (THRPD), EC 4.1.1.81
   proton + L-Threonine O-3-phosphate → D-1-Aminopropan-2-ol O-phosphate + Carbon dioxide  (cytosol)
   Genes: 691160.5.1274.peg or 691160.5.739.peg